dTDP-rhamnose synthesis in Caulobacter vibrioides CB15
Subsystem of Caulobacter_crescentus_CB15_SEED_model (yw595/SEED), a genome-scale metabolic model of Caulobacter vibrioides CB15. It holds 4 reactions and 6 genes.

1. dTTP:alpha-D-glucose-1-phosphate thymidylyltransferase (rxn01675), EC 2.7.7.33
   Glucose-1-phosphate + TTP <=> PPi + dTDPglucose  (cytosol)
   Genes: peg.1137

2. dTDPglucose 4,6-hydro-lyase (rxn01997), EC 4.2.1.46
   dTDPglucose => H2O + dTDP-4-oxo-6-deoxy-D-glucose  (cytosol)
   Genes: (peg.1142) or (peg.3603)

3. dTDP-4-dehydro-6-deoxy-D-glucose 3,5-epimerase (rxn02000), EC 5.1.3.13
   dTDP-4-oxo-6-deoxy-D-glucose <=> dTDP-4-oxo-L-rhamnose  (cytosol)
   Genes: peg.3607

4. dTDP-6-deoxy-L-mannose:NADP+ 4-oxidoreductase (rxn02003), EC 1.1.1.133
   NADP + dTDP-rhamnose <=> NADPH + H+ + dTDP-4-oxo-L-rhamnose  (cytosol)
   Genes: (peg.1136) or (peg.3589)

Genes: peg.1137, peg.3607, peg.1142, peg.3603, peg.1136, peg.3589